A KEGG organism pathway
Organism: Chryseobacterium sp. 3008163 (Prokaryotes > Bacteria > Bacteroidota > Chryseobacterium)
The steps and any description are KEGG's general ones. This genome's genes are matched to them by orthology.
Only part of this genome's gene assignments is listed here.

Reaction sequence 1
1. beta-D-Glucose 6-phosphate => D-Glucono-1,5-lactone 6-phosphate. beta-D-Glucose 6-phosphate + NADP+ <=> D-Glucono-1,5-lactone 6-phosphate + NADPH + H+ (R02736, EC 1.1.1.363, 1.1.1.49). Catalysed by glucose-6-phosphate 1-dehydrogenase: EAG08_18820. Alternatively: beta-D-Glucose 6-phosphate + NAD+ <=> D-Glucono-1,5-lactone 6-phosphate + NADH + H+ (R10907, EC 1.1.1.363). Catalysed by glucose-6-phosphate 1-dehydrogenase: EAG08_18820.
2. D-Glucono-1,5-lactone 6-phosphate => 6-Phospho-D-gluconate. D-Glucono-1,5-lactone 6-phosphate + H2O <=> 6-Phospho-D-gluconate (R02035, EC 3.1.1.31). Catalysed by 6-phosphogluconolactonase: EAG08_00020.
3. 6-Phospho-D-gluconate => D-Ribulose 5-phosphate. 6-Phospho-D-gluconate + NADP+ <=> D-Ribulose 5-phosphate + CO2 + NADPH + H+ (R01528, EC 1.1.1.44). Catalysed by 6-phosphogluconate dehydrogenase: gndA (EAG08_18815). Alternatively: 6-Phospho-D-gluconate + NAD+ <=> D-Ribulose 5-phosphate + CO2 + NADH + H+ (R10221, EC 1.1.1.343). Catalysed by 6-phosphogluconate dehydrogenase: gndA.
4. D-Ribulose 5-phosphate <=> D-Xylulose 5-phosphate (R01529, EC 5.1.3.1). Catalysed by ribulose-phosphate 3-epimerase: EAG08_20290.
5. From the product of step 3: D-Ribulose 5-phosphate <=> D-Ribose 5-phosphate. D-Ribose 5-phosphate <=> D-Ribulose 5-phosphate (R01056, EC 5.3.1.6). Catalysed by ribose 5-phosphate isomerase B: rpiB (EAG08_11170).
6. D-Ribose 5-phosphate + D-Xylulose 5-phosphate <=> Sedoheptulose 7-phosphate + D-Glyceraldehyde 3-phosphate. Sedoheptulose 7-phosphate + D-Glyceraldehyde 3-phosphate <=> D-Ribose 5-phosphate + D-Xylulose 5-phosphate (R01641, EC 2.2.1.1). Catalysed by transketolase: EAG08_00460, EAG08_00465, EAG08_15695, EAG08_15700.
7. Sedoheptulose 7-phosphate + D-Glyceraldehyde 3-phosphate <=> D-Erythrose 4-phosphate + D-Fructose 6-phosphate (R08575, EC 2.2.1.2). Catalysed by transaldolase: fsa (EAG08_00470).
8. D-Erythrose 4-phosphate + D-Xylulose 5-phosphate <=> D-Fructose 6-phosphate + D-Glyceraldehyde 3-phosphate. D-Fructose 6-phosphate + D-Glyceraldehyde 3-phosphate <=> D-Erythrose 4-phosphate + D-Xylulose 5-phosphate (R01067, EC 2.2.1.1). Catalysed by transketolase: EAG08_00460, EAG08_00465, EAG08_15695, EAG08_15700.
9. D-Fructose 6-phosphate <=> alpha-D-Glucose 6-phosphate. alpha-D-Glucose 6-phosphate <=> D-Fructose 6-phosphate (R13199, EC 5.3.1.9). Catalysed by glucose-6-phosphate isomerase: EAG08_12520.
10. alpha-D-Glucose 6-phosphate <=> beta-D-Glucose 6-phosphate (R02739, EC 5.3.1.9). Catalysed by glucose-6-phosphate isomerase: EAG08_12520.

Reaction sequence 2 (genes listed for only part of it)
1. D-Ribulose 5-phosphate + Formaldehyde <=> D-arabino-Hex-3-ulose 6-phosphate. Reaction R05338.
2. D-arabino-Hex-3-ulose 6-phosphate <=> D-Fructose 6-phosphate. Reaction R05339.
3. D-Fructose 6-phosphate => D-Fructose 1,6-bisphosphate. ATP + D-Fructose 6-phosphate <=> ADP + D-Fructose 1,6-bisphosphate (R00756, EC 2.7.1.11). Catalysed by 6-phosphofructokinase 1: pfkA (EAG08_07625).
4. D-Fructose 1,6-bisphosphate <=> D-Glyceraldehyde 3-phosphate. D-Fructose 1,6-bisphosphate <=> Glycerone phosphate + D-Glyceraldehyde 3-phosphate (R01068, EC 4.1.2.13). Catalysed by fructose-bisphosphate aldolase, class II: EAG08_10810.

Further reactions
2-Dehydro-3-deoxy-6-phospho-D-gluconate <=> D-Glyceraldehyde 3-phosphate + Pyruvate (R05605, EC 4.1.2.14). Catalysed by 2-dehydro-3-deoxyphosphogluconate aldolase / (4S)-4-hydroxy-2-oxoglutarate aldolase: eda (EAG08_00630), EAG08_06750.
D-Ribose 5-phosphate <=> 5-Phospho-alpha-D-ribose 1-diphosphate. ATP + D-Ribose 5-phosphate <=> AMP + 5-Phospho-alpha-D-ribose 1-diphosphate (R01049, EC 2.7.6.1). Catalysed by ribose-phosphate pyrophosphokinase: EAG08_10310.
2-Dehydro-3-deoxy-D-gluconate => 2-Dehydro-3-deoxy-6-phospho-D-gluconate. ATP + 2-Dehydro-3-deoxy-D-gluconate <=> ADP + 2-Dehydro-3-deoxy-6-phospho-D-gluconate (R01541, EC 2.7.1.45). Catalysed by 2-dehydro-3-deoxygluconokinase: EAG08_00635, EAG08_06755.
D-Glyceraldehyde 3-phosphate => 3-Phospho-D-glycerate. D-Glyceraldehyde 3-phosphate + NADP+ + H2O <=> 3-Phospho-D-glycerate + NADPH + H+ (R01058, EC 1.2.1.9). Catalysed by glyceraldehyde-3-phosphate dehydrogenase (NADP+): EAG08_18310.
D-Fructose 1,6-bisphosphate => D-Fructose 6-phosphate. D-Fructose 1,6-bisphosphate + H2O <=> D-Fructose 6-phosphate + Orthophosphate (R00762, EC 3.1.3.11). Catalysed by fructose-1,6-bisphosphatase I: EAG08_05285.
alpha-D-Glucose 6-phosphate <=> beta-D-Fructose 6-phosphate (R02740, EC 5.3.1.9). Catalysed by glucose-6-phosphate isomerase: EAG08_12520.
D-Glucono-1,5-lactone => D-Gluconic acid. D-Glucono-1,5-lactone + H2O <=> D-Gluconic acid (R01519, EC 3.1.1.17). Catalysed by gluconolactonase: EAG08_04720.
D-Ribose <=> D-Ribose 5-phosphate. ATP + D-Ribose <=> ADP + D-Ribose 5-phosphate (R01051, EC 2.7.1.15). Catalysed by ribokinase: EAG08_15375.
alpha-D-Ribose 1-phosphate <=> D-Ribose 5-phosphate (R01057, EC 5.4.2.2). Catalysed by phosphoglucomutase: EAG08_19970.
beta-D-Glucose <=> D-Glucono-1,5-lactone. beta-D-Glucose + NAD+ <=> D-Glucono-1,5-lactone + NADH + H+ (R01520, EC 1.1.1.47). Catalysed by glucose 1-dehydrogenase: EAG08_06270.
beta-D-Glucose <=> D-Glucono-1,5-lactone. beta-D-Glucose + NADP+ <=> D-Glucono-1,5-lactone + NADPH + H+ (R01521, EC 1.1.1.47). Catalysed by glucose 1-dehydrogenase: EAG08_06270.
2-Deoxy-D-ribose 5-phosphate <=> D-Glyceraldehyde 3-phosphate. 2-Deoxy-D-ribose 5-phosphate <=> D-Glyceraldehyde 3-phosphate + Acetaldehyde (R01066, EC 4.1.2.4). Catalysed by deoxyribose-phosphate aldolase: deoC (EAG08_07535).
Deoxyribose <=> 2-Deoxy-D-ribose 5-phosphate. 2-Deoxy-D-ribose 5-phosphate + ADP <=> Deoxyribose + ATP (R02750, EC 2.7.1.15). Catalysed by ribokinase: EAG08_15375.

This pathway is Pentose phosphate pathway - Chryseobacterium sp. 3008163.
KEGG pathway chrs00030
Class: Metabolism > Carbohydrate metabolism

Modules complete in this genome
Pentose phosphate pathway (Pentose phosphate cycle) (M00004)
PRPP biosynthesis, ribose-5P => PRPP (M00005)
Pentose phosphate pathway, oxidative phase, glucose-6P => ribulose-5P (M00006)
Pentose phosphate pathway, non-oxidative phase, fructose-6P => ribose-5P (M00007)
Galacturonate degradation, bacteria, galacturonate => pyruvate + glyceraldehyde-3P (M00631)
